One subsystem of blankName (saracardoso/Metabolic_Models), a genome-scale metabolic model of Homo sapiens: 49 reactions and 16 genes.

- LacCer pool + UDP-N-acetylglucosamine => H+ + lc3Cer + UDP in the Golgi apparatus. MAR08275 (EC 2.4.1.206), encoded by B3GNT5.
- lc3Cer + UDP-galactose => H+ + lc4Cer + UDP in the Golgi apparatus. MAR08276 (EC 2.4.1.-), encoded by B3GALT5. Closed in the default model.
- GDP-L-fucose + lc4Cer => GDP + H+ + type I H glycolipid in the Golgi apparatus. MAR08262 (EC 2.4.1.69), encoded by FUT1 or FUT2. Closed in the default model.
- type I H glycolipid + UDP-N-acetyl-D-galactosamine => H+ + type I A glycolipid + UDP in the Golgi apparatus. MAR08263, encoded by ABO. Closed in the default model.
- GDP-L-fucose + type I A glycolipid => fucacgalfucgalacglcgalgluside heparan sulfate + GDP + H+ in the Golgi apparatus. MAR08264 (EC 2.4.1.65), encoded by FUT5 or FUT6 or FUT3. Closed in the default model.
- type I H glycolipid + UDP-galactose => H+ + type I B glycolipid + UDP in the Golgi apparatus. MAR08267 (EC 2.4.1.40), encoded by ABO. Closed in the default model.
- GDP-L-fucose + type I B glycolipid => fucgalfucgalacglcgalgluside heparan sulfate + GDP + H+ in the Golgi apparatus. MAR08268 (EC 2.4.1.65), encoded by FUT5 or FUT6 or FUT3. Closed in the default model.
- GDP-L-fucose + type I H glycolipid => GDP + glycolipid + H+ in the Golgi apparatus. MAR08271 (EC 2.4.1.65), encoded by FUT5 or FUT6 or FUT3. Closed in the default model.
- GDP-L-fucose + type I H glycolipid => GDP + H+ + Leb Glycolipid in the Golgi apparatus. Fucosyltransferase 3 (Galactoside 3 (4)-L-Fucosyltransferase, Lewis Blood Group Included) 1 (EC 2.4.1.65), encoded by FUT3. PMID 12424536, 12493760, 1977660. Closed in the default model.
- CMP-N-acetylneuraminate + lc4Cer => acngalacglcgalgluside heparan sulfate + CMP + H+ in the Golgi apparatus. MAR08318 (EC 2.4.99.6), encoded by ST3GAL4 or ST3GAL3. Closed in the default model.
- acngalacglcgalgluside heparan sulfate + GDP-L-fucose => GDP + H+ + IV3Neu5Ac,III4Fuc-Lc4Cer in the Golgi apparatus. MAR08319, encoded by FUT3. Closed in the default model.
- lc3Cer + UDP-galactose => H+ + lactoneotetraosylceramide + UDP in the Golgi apparatus. MAR08277 (EC 2.4.1.-), encoded by B3GNT3.
- lactoneotetraosylceramide + UDP-N-acetylglucosamine => H+ + nLc5Cer + UDP in the Golgi apparatus. MAR08278 (EC 2.4.1.-), encoded by B3GNT2.
- nLc5Cer [Golgi apparatus] + UDP-galactose [Golgi apparatus] => H+ [Golgi apparatus] + nLc6Cer [cytosol] + UDP [Golgi apparatus]. MAR08279 (EC 2.4.1.-), encoded by B3GNT3. Closed in the default model.
- nLc5Cer + UDP-galactose => H+ + nLc6Cer + UDP in the Golgi apparatus. UDP-GlcNac:Betagal Beta-1, 3-N-Acetylglucosaminyltransferase 3, Golgi Apparatus, encoded by B3GNT3. PMID 10072769.
- GDP-L-fucose + nLc6Cer => GDP + H+ + VI2Fuc-nLc6 in the Golgi apparatus. MAR08291 (EC 2.4.1.69), encoded by FUT1 or FUT2. Closed in the default model.
- UDP-N-acetyl-D-galactosamine + VI2Fuc-nLc6 => acgalfucgalacglcgal14acglcgalgluside heparan sulfate + H+ + UDP in the Golgi apparatus. MAR08292 (EC 2.4.1.40), encoded by ABO. Closed in the default model.
- acgalfucgalacglcgal14acglcgalgluside heparan sulfate + UDP-galactose => galacgalfucgalacglcgal14acglcgalgluside heparan sulfate + H+ + UDP in the Golgi apparatus. MAR08293 (EC 2.4.1.-), encoded by B3GNT3. Closed in the default model.
- galacgalfucgalacglcgal14acglcgalgluside heparan sulfate + GDP-L-fucose => fucgalacgalfucgalacglcgal14acglcgalgluside heparan sulfate + GDP + H+ in the Golgi apparatus. MAR08294 (EC 2.4.1.69), encoded by FUT1 or FUT2. Closed in the default model.
- fucgalacgalfucgalacglcgal14acglcgalgluside heparan sulfate + UDP-N-acetyl-D-galactosamine => H+ + type IIIAb + UDP in the Golgi apparatus. MAR08295 (EC 2.4.1.40), encoded by ABO. Closed in the default model.
- UDP-galactose + VI2Fuc-nLc6 => galfucgalacglcgal14acglcgalgluside heparan sulfate + H+ + UDP in the Golgi apparatus. MAR08298 (EC 2.4.1.40), encoded by ABO. Closed in the default model.
- GDP-L-fucose + VI2Fuc-nLc6 => fucfucgalacglcgal14acglcgalgluside heparan sulfate + GDP + H+ in the Golgi apparatus. MAR08330 (EC 2.4.1.-), encoded by FUT9. Closed in the default model.
- fucfucgalacglcgal14acglcgalgluside heparan sulfate + GDP-L-fucose => fucfucfucgalacglcgal14acglcgalgluside heparan sulfate + GDP + H+ in the Golgi apparatus. MAR08331 (EC 2.4.1.-), encoded by FUT9. Closed in the default model.
- nLc6Cer + UDP-N-acetylglucosamine => H+ + nLc7Cer + UDP in the Golgi apparatus. MAR08305, encoded by B3GNT2. Closed in the default model.
- nLc7Cer + UDP-galactose => H+ + nLc8Cer + UDP in the Golgi apparatus. MAR08306 (EC 2.4.1.-), encoded by B3GNT3. Closed in the default model.
- GDP-L-fucose + nLc8Cer => fucgalacglc13galacglcgal14acglcgalgluside heparan sulfate + GDP + H+ in the Golgi apparatus. MAR08307 (EC 2.4.1.-), encoded by FUT9. Closed in the default model.
- fucgalacglc13galacglcgal14acglcgalgluside heparan sulfate + GDP-L-fucose => fucfucgalacglc13galacglcgal14acglcgalgluside heparan sulfate + GDP + H+ in the Golgi apparatus. MAR08308 (EC 2.4.1.-), encoded by FUT9. Closed in the default model.
- fucfucgalacglc13galacglcgal14acglcgalgluside heparan sulfate + GDP-L-fucose => fucfucfucgalacglc13galacglcgal14acglcgalgluside heparan sulfate + GDP + H+ in the Golgi apparatus. MAR08309 (EC 2.4.1.-), encoded by FUT9. Closed in the default model.
- nLc6Cer + UDP-N-acetylglucosamine => G00077 + H+ + UDP in the Golgi apparatus. MAR08316 (EC 2.4.1.150), encoded by GCNT2.
- G00077 [Golgi apparatus] + UDP-galactose [Golgi apparatus] => H+ [cytosol] + iso-nLc8Cer [cytosol] + UDP [Golgi apparatus]. MAR08317 (EC 2.4.1.-), encoded by B3GNT3.
- G00077 + UDP-galactose => H+ + UDP + I-Antigen in the Golgi apparatus. UDP-GlcNac:Betagal Beta-1, 3-N-Acetylglucosaminyltransferase 3, Golgi Apparatus, encoded by B3GNT3. PMID 10072769. Closed in the default model.
- 2 GDP-L-fucose + I-Antigen => fucfucgalacglcgalacglcgal14acglcgalgluside heparan sulfate + 2 GDP + 2 H+ in the Golgi apparatus. Galactoside 2-Alpha-L-Fucosyltransferase 1 (EC 2.4.1.69), encoded by FUT1. PMID 2118655. Closed in the default model.
- fucfucgalacglcgalacglcgal14acglcgalgluside heparan sulfate + 2 UDP-galactose => galgalfucfucgalacglcgalacglcgal14acglcgalgluside heparan sulfate + 2 H+ + 2 UDP in the Golgi apparatus. MAR08302 (EC 2.4.1.40), encoded by ABO. Closed in the default model.
- GDP-L-fucose + nLc6Cer => GDP + H+ + V3Fuc-nLc6Cer in the Golgi apparatus. MAR08332 (EC 2.4.1.-), encoded by FUT9. Closed in the default model.
- GDP-L-fucose + V3Fuc-nLc6Cer => fucfuc132galacglcgal14acglcgalgluside heparan sulfate + GDP + H+ in the Golgi apparatus. MAR08333 (EC 2.4.1.-), encoded by FUT9. Closed in the default model.
- GDP-L-fucose + nLc6Cer => GDP + H+ + III3Fuc-nLc6Cer in the Golgi apparatus. MAR08334 (EC 2.4.1.-), encoded by FUT9. Closed in the default model.
- CMP-N-acetylneuraminate + nLc6Cer => CMP + H+ + VI3NeuAc-nLc6Cer in the Golgi apparatus. MAR08337 (EC 2.4.99.10), encoded by ST3GAL6. Closed in the default model.
- GDP-L-fucose + lactoneotetraosylceramide => GDP + H+ + type II H glycolipid in the Golgi apparatus. MAR08280 (EC 2.4.1.69), encoded by FUT1 or FUT2. Closed in the default model.
- type II H glycolipid + UDP-galactose => galfuc12gal14acglcgalgluside heparan sulfate + H+ + UDP in the Golgi apparatus. MAR08281 (EC 2.4.1.40), encoded by ABO. Closed in the default model.
- type II H glycolipid + UDP-N-acetyl-D-galactosamine => acgalfuc12gal14acglcgalgluside heparan sulfate + H+ + UDP in the Golgi apparatus. MAR08284 (EC 2.4.1.40), encoded by ABO. Closed in the default model.
- acgalfuc12gal14acglcgalgluside heparan sulfate + UDP-galactose => galacgalfuc12gal14acglcgalgluside heparan sulfate + H+ + UDP in the Golgi apparatus. MAR08285 (EC 2.4.1.-), encoded by B3GNT3. Closed in the default model.
- galacgalfuc12gal14acglcgalgluside heparan sulfate + GDP-L-fucose => GDP + H+ + type III H glycolipid in the Golgi apparatus. MAR08286 (EC 2.4.1.69), encoded by FUT1 or FUT2. Closed in the default model.
- type III H glycolipid + UDP-N-acetyl-D-galactosamine => H+ + type III A glycolipid + UDP in the Golgi apparatus. MAR08288 (EC 2.4.1.40), encoded by ABO. Closed in the default model.
- GDP-L-fucose + type II H glycolipid => GDP + glycolipid + H+ in the Golgi apparatus. MAR08287 (EC 2.4.1.-), encoded by FUT9. Closed in the default model.
- GDP-L-fucose + type II H glycolipid => GDP + H+ + Ley Glycolipid in the Golgi apparatus. Alpha- (1, 3)-Fucosyltransferase (EC 2.4.1.152), encoded by FUT9. PMID 10386598. Closed in the default model.
- GDP-L-fucose + lactoneotetraosylceramide => GDP + H+ + lacto-N-fucopentaosyl-III-ceramide in the Golgi apparatus. MAR08322 (EC 2.4.1.-), encoded by FUT9. Closed in the default model.
- CMP-N-acetylneuraminate + lactoneotetraosylceramide => CMP + H+ + sialyl-3-paragloboside in the Golgi apparatus. MAR08325 (EC 2.4.99.10), encoded by ST3GAL6. Closed in the default model.
- GDP-L-fucose + sialyl-3-paragloboside => GDP + H+ + IV3NeuAc,III3Fuc-nLc4Cer in the Golgi apparatus. MAR08326 (EC 2.4.1.-), encoded by FUT9. Closed in the default model.
- CMP-N-acetylneuraminate + sialyl-3-paragloboside => 3,8-LD1 + CMP + H+ in the Golgi apparatus. MAR08327 (EC 2.4.99.-), encoded by ST8SIA5. Closed in the default model.

Subsystem: Blood group biosynthesis